A KEGG organism pathway
Organism: Corynebacterium pseudotuberculosis 267 (Prokaryotes > Bacteria > Actinomycetota > Corynebacterium)
Projected from a reference pathway through KEGG orthologs, so not all of it need apply to this organism.

## Genes
rpoB (Cp267_0335): DNA-directed RNA polymerase subunit beta [K03043; EC 2.7.7.6]
rpoC (Cp267_0336): DNA-directed RNA polymerase subunit beta [K03046; EC 2.7.7.6]
rpoA (Cp267_0408): DNA-directed RNA polymerase subunit alpha [K03040; EC 2.7.7.6]
rpoZ (Cp267_1175): DNA-directed RNA polymerase subunit omega [K03060; EC 2.7.7.6]

The pathway described above: RNA polymerase - Corynebacterium pseudotuberculosis 267
KEGG pathway cor03020
Class: Genetic Information Processing > Transcription
